Pathway: Citrate cycle (TCA cycle) - Peptoniphilus sp. GNH
KEGG pathway amei00020
Organism: Peptoniphilus sp. GNH (Prokaryotes > Bacteria > other Bacillota > Peptoniphilus)
Genes are placed on KEGG's reference pathway by orthology. The organism may not use every step.
Class: Metabolism > Carbohydrate metabolism

[Reactions]
- 2-Oxoglutarate <=> Succinyl-CoA. 2 Reduced ferredoxin + Succinyl-CoA + CO2 + 2 H+ <=> 2 Oxidized ferredoxin + 2-Oxoglutarate + CoA (R01197, EC 1.2.7.11, 1.2.7.3). Catalysed by 2-oxoglutarate/2-oxoacid ferredoxin oxidoreductase subunit alpha: LV469_04335; 2-oxoglutarate/2-oxoacid ferredoxin oxidoreductase subunit beta: LV469_04330; 2-oxoglutarate ferredoxin oxidoreductase subunit delta: LV469_04340.
- Pyruvate <=> Acetyl-CoA. 2 Reduced ferredoxin + Acetyl-CoA + CO2 + 2 H+ <=> 2 Oxidized ferredoxin + Pyruvate + CoA (R01196, EC 1.2.7.1, 1.2.7.11). Catalysed by 2-oxoglutarate/2-oxoacid ferredoxin oxidoreductase subunit alpha: LV469_04335; 2-oxoglutarate/2-oxoacid ferredoxin oxidoreductase subunit beta: LV469_04330; pyruvate-ferredoxin/flavodoxin oxidoreductase: nifJ (LV469_08705).
- Pyruvate => Oxaloacetate. ATP + Pyruvate + HCO3- <=> ADP + Orthophosphate + Oxaloacetate (R00344, EC 6.4.1.1). Catalysed by pyruvate carboxylase: LV469_08505.

[Modules complete in this genome]
- Pyruvate oxidation, pyruvate => acetyl-CoA (M00307)
